# Thiamine metabolism - Shigella dysenteriae Sd197
KEGG pathway sdy00730
Organism: Shigella dysenteriae Sd197 (Prokaryotes > Bacteria > Enterobacteria > Shigella)
Projected from a reference pathway through KEGG orthologs, so not all of it need apply to this organism.
Class: Metabolism > Metabolism of cofactors and vitamins

Thiamine biosynthesis, prokaryotes, AIR (+ DXP/tyrosine) => TMP/TPP (module M00127, complete in this genome)
1) Sulfur-carrier protein => Adenylyl-[sulfur-carrier protein]. Sulfur-carrier protein + ATP <=> Adenylyl-[sulfur-carrier protein] + Diphosphate (R07459, EC 2.7.7.73). Catalysed by sulfur carrier protein ThiS adenylyltransferase: thiF (SDY_3734).
2) Adenylyl-[sulfur-carrier protein] => Thiocarboxy-[sulfur-carrier protein]. [Enzyme]-S-sulfanylcysteine + Adenylyl-[sulfur-carrier protein] + Reduced acceptor <=> AMP + Thiocarboxy-[sulfur-carrier protein] + [Enzyme]-cysteine + Acceptor (R07461, EC 2.8.1.4). Catalysed by tRNA uracil 4-sulfurtransferase: yajK (SDY_0307).
3) New starting compound: L-Tyrosine => Iminoglycine. L-Tyrosine + S-Adenosyl-L-methionine + Reduced acceptor <=> Iminoglycine + 4-Cresol + 5'-Deoxyadenosine + L-Methionine + Acceptor (R10246, EC 4.1.99.19). Catalysed by 2-iminoacetate synthase: thiH (SDY_3737).
4) 1-Deoxy-D-xylulose 5-phosphate + Iminoglycine + Thiocarboxy-[sulfur-carrier protein] => 2-[(2R,5Z)-2-Carboxy-4-methylthiazol-5(2H)-ylidene]ethyl phosphate. 1-Deoxy-D-xylulose 5-phosphate + Iminoglycine + Thiocarboxy-[sulfur-carrier protein] <=> 2-[(2R,5Z)-2-Carboxy-4-methylthiazol-5(2H)-ylidene]ethyl phosphate + Sulfur-carrier protein + 2 H2O (R10247, EC 2.8.1.10). Catalysed by thiazole synthase: thiG (SDY_3736).
5) 2-[(2R,5Z)-2-Carboxy-4-methylthiazol-5(2H)-ylidene]ethyl phosphate => 2-(2-Carboxy-4-methylthiazol-5-yl)ethyl phosphate. Reaction R09977. No gene is listed for this step.
6) New starting compound: Aminoimidazole ribotide => 4-Amino-2-methyl-5-(phosphooxymethyl)pyrimidine. Aminoimidazole ribotide + S-Adenosyl-L-methionine <=> 4-Amino-2-methyl-5-(phosphooxymethyl)pyrimidine + 5'-Deoxyadenosine + L-Methionine + Formate + CO (R03472, EC 4.1.99.17). Catalysed by phosphomethylpyrimidine synthase: thiC (SDY_3732).
7) 4-Amino-2-methyl-5-(phosphooxymethyl)pyrimidine => 4-Amino-5-hydroxymethyl-2-methylpyrimidine diphosphate. ATP + 4-Amino-2-methyl-5-(phosphooxymethyl)pyrimidine <=> ADP + 4-Amino-5-hydroxymethyl-2-methylpyrimidine diphosphate (R04509, EC 2.7.4.7). Catalysed by hydroxymethylpyrimidine/phosphomethylpyrimidine kinase: thiD (SDY_2277).
8) 4-Amino-5-hydroxymethyl-2-methylpyrimidine diphosphate + 2-(2-Carboxy-4-methylthiazol-5-yl)ethyl phosphate => Thiamin monophosphate. 4-Amino-5-hydroxymethyl-2-methylpyrimidine diphosphate + 2-(2-Carboxy-4-methylthiazol-5-yl)ethyl phosphate <=> Thiamin monophosphate + Diphosphate + CO2 (R10712, EC 2.5.1.3). Catalysed by thiamine-phosphate pyrophosphorylase: thiE (SDY_3733).
9) Thiamin monophosphate => Thiamin diphosphate. ATP + Thiamin monophosphate <=> ADP + Thiamin diphosphate (R00617, EC 2.7.4.16). Catalysed by thiamine-monophosphate kinase: thiL (SDY_0317).

Thiamine salvage pathway, HMP/HET => TMP (module M00899, complete in this genome)
1) 5-(2-Hydroxyethyl)-4-methylthiazole => 4-Methyl-5-(2-phosphooxyethyl)thiazole. ATP + 5-(2-Hydroxyethyl)-4-methylthiazole <=> ADP + 4-Methyl-5-(2-phosphooxyethyl)thiazole (R04448, EC 2.7.1.50). Catalysed by hydroxyethylthiazole kinase: thiM (SDY_2278).
2) New starting compound: 4-Amino-5-hydroxymethyl-2-methylpyrimidine => 4-Amino-2-methyl-5-(phosphooxymethyl)pyrimidine. ATP + 4-Amino-5-hydroxymethyl-2-methylpyrimidine <=> ADP + 4-Amino-2-methyl-5-(phosphooxymethyl)pyrimidine (R03471, EC 2.7.1.49). Catalysed by hydroxymethylpyrimidine/phosphomethylpyrimidine kinase: thiD.
3) 4-Amino-2-methyl-5-(phosphooxymethyl)pyrimidine => 4-Amino-5-hydroxymethyl-2-methylpyrimidine diphosphate. Reaction R04509 (thiD), as in step 7 of module M00127.
4) 4-Amino-5-hydroxymethyl-2-methylpyrimidine diphosphate + 4-Methyl-5-(2-phosphooxyethyl)thiazole => Thiamin monophosphate. 4-Amino-5-hydroxymethyl-2-methylpyrimidine diphosphate + 4-Methyl-5-(2-phosphooxyethyl)thiazole <=> Diphosphate + Thiamin monophosphate (R03223, EC 2.5.1.3). Catalysed by thiamine-phosphate pyrophosphorylase: thiE.

Further reactions
  Thiamin monophosphate => Thiamine. Thiamin monophosphate + H2O <=> Thiamine + Orthophosphate (R02135, EC 3.1.3.100). Catalysed by ribosome biogenesis GTPase / thiamine phosphate phosphatase: yjeQ (SDY_4431).
  Thiamin diphosphate => Thiamin monophosphate. Thiamin diphosphate + H2O <=> Thiamin monophosphate + Orthophosphate (R00615, EC 3.6.1.-). Catalysed by ribosome biogenesis GTPase / thiamine phosphate phosphatase: yjeQ.
  Thiamin diphosphate => Thiamin triphosphate. Thiamin diphosphate + ADP <=> Thiamin triphosphate + AMP (R11319, EC 2.7.4.3). Catalysed by adenylate kinase: adk (SDY_0445).
  Thiamine => Thiamin monophosphate. ATP + Thiamine <=> ADP + Thiamin monophosphate (R02134, EC 2.7.1.89). Catalysed by thiamine kinase: ycfN (SDY_2044).
  D-Glyceraldehyde 3-phosphate + Pyruvate => 1-Deoxy-D-xylulose 5-phosphate. Pyruvate + D-Glyceraldehyde 3-phosphate <=> 1-Deoxy-D-xylulose 5-phosphate + CO2 (R05636, EC 2.2.1.7). Catalysed by 1-deoxy-D-xylulose-5-phosphate synthase: dxs (SDY_0310).
  [Enzyme]-cysteine + L-Cysteine => [Enzyme]-S-sulfanylcysteine. [Enzyme]-cysteine + L-Cysteine <=> [Enzyme]-S-sulfanylcysteine + L-Alanine (R07460, EC 2.8.1.7). Catalysed by cysteine desulfurase: yfhO (SDY_2726).

Modules complete in this genome
  Thiamine biosynthesis, prokaryotes, AIR (+ DXP/tyrosine) => TMP/TPP (M00127)
  Thiamine salvage pathway, HMP/HET => TMP (M00899)
